Cutin, suberine and wax biosynthesis in an organism or community that the file does not name
Subsystem of CreolePotato (oquinterol/GEMs-Phureja-Creole), a genome-scale metabolic model of an organism or community that the file does not name. It holds 6 reactions.
The model file names no subsystems; reactions are grouped by the subsystem or pathway that their identifiers have in BiGG, VMH, KEGG or MetaCyc, so a group may be only a fragment of its pathway.

- NADPH + O2 + H+ + Palmitate <=> H2O + NADP + 16-Hydroxypalmitate in the cytosol. Hexadecanoic acid:fatty acid omega-hydroxylase (EC 1.14.-.-, 1.14.13.-), no gene assigned.
- NADPH + O2 + H+ + Palmitate <=> H2O + NADP + 16-Hydroxypalmitate in the r0. Hexadecanoic acid:fatty acid omega-hydroxylase (EC 1.14.-.-, 1.14.13.-), no gene assigned.
- NADPH + O2 + H+ + 8-(3-octyloxiran-2-yl)octanoate <=> H2O + NADP + 18,9(10)-HEpSTA(1-) in the cytosol. RXN-9805 (EC 1.14.-.-, 1.14.13.-), no gene assigned.
- NADPH + O2 + H+ + 8-(3-octyloxiran-2-yl)octanoate <=> H2O + NADP + 18,9(10)-HEpSTA(1-) in the r0. RXN-9805 (EC 1.14.-.-, 1.14.13.-), no gene assigned.
- NADPH + O2 + H+ + 9,10-Dihydroxystearic acid <=> H2O + NADP + 9,10,18-Trihydroxystearate in the cytosol. 9,10-dihydroxystearate,NADPH:oxygen oxidoreductase (18-hydroxylating) (EC 1.14.-.-, 1.14.13.-), no gene assigned.
- NADPH + O2 + H+ + 9,10-Dihydroxystearic acid <=> H2O + NADP + 9,10,18-Trihydroxystearate in the r0. 9,10-dihydroxystearate,NADPH:oxygen oxidoreductase (18-hydroxylating) (EC 1.14.-.-, 1.14.13.-), no gene assigned.